Cardiolipin Biosynthesis CL(a-13:0/i-12:0/i-21:0/i-24:0)[rac] (PW381702)

Organism: Homo sapiens
Category: Metabolic

Summary
Cardiolipin (CL) is an important component of the inner mitochondrial membrane where it constitutes about 20% of the total lipid composition. It is essential for the optimal function of numerous enzymes that are involved in mitochondrial energy metabolism (Wikipedia). Cardiolipin biosynthesis occurs mainly in the mitochondria, but there also exists an alternative synthesis route for CDP-diacylglycerol that takes place in the endoplasmic reticulum. This second route may supplement this pathway. All membrane-localized enzymes are coloured dark green in the image. First, dihydroxyacetone phosphate (or glycerone phosphate) from glycolysis is used by the cytosolic enzyme glycerol-3-phosphate dehydrogenase [NAD(+)] to synthesize sn-glycerol 3-phosphate. Second, the mitochondrial outer membrane enzyme glycerol-3-phosphate acyltransferase esterifies an acyl-group to the sn-1 position of sn-glycerol 3-phosphate to form 1-acyl-sn-glycerol 3-phosphate (lysophosphatidic acid or LPA). Third, the enzyme 1-acyl-sn-glycerol-3-phosphate acyltransferase converts LPA into phosphatidic acid (PA or 1,2-diacyl-sn-glycerol 3-phosphate) by esterifying an acyl-group to the sn-2 position of the glycerol backbone. PA is then transferred to the inner mitochondrial membrane to continue cardiolipin synthesis. Fourth, magnesium-dependent phosphatidate cytidylyltransferase catalyzes the conversion of PA into CDP-diacylglycerol. Fifth, CDP-diacylglycerol--glycerol-3-phosphate 3-phosphatidyltransferase synthesizes phosphatidylglycerophosphate (PGP). Sixth, phosphatidylglycerophosphatase and protein-tyrosine phosphatase dephosphorylates PGP to form phosphatidylglycerol (PG). Last, cardiolipin synthase catalyzes the synthesis of cardiolipin by transferring a phosphatidyl group from a second CDP-diacylglycerol to PG. It requires a divalent metal cation cofactor.

Reactions among these elements
1. Dihydroxyacetone phosphate + NADH => Glycerol 3-phosphate + NAD; enzyme: Glycerol-3-phosphate dehydrogenase [NAD(+)], cytoplasmic (GPD1)
2. Anteisotridecanoyl-CoA + Glycerol 3-phosphate => Coenzyme A + LysoPA(a-13:0/0:0); enzyme: Glycerol-3-phosphate acyltransferase (GPAM)
3. LysoPA(a-13:0/0:0) + Isododecanoyl-CoA => PA(a-13:0/i-12:0) + Coenzyme A; enzyme: 1-Acyl-sn-glycerol-3-phosphate acyltransferase epsilon (AGPAT5)
4. Cytidine triphosphate + PA(a-13:0/i-12:0) => Pyrophosphate + CDP-DG(a-13:0/i-12:0); enzyme: Phosphatidate cytidylyltransferase 2 (CDS2)
5. CDP-DG(a-13:0/i-12:0) + Glycerol 3-phosphate => PGP(a-13:0/i-12:0) + Cytidine monophosphate; enzyme: CDP-diacylglycerol--glycerol-3-phosphate 3-phosphatidyltransferase, mitochondrial (PGS1)

Proteins
Glycerol-3-phosphate dehydrogenase [NAD(+)], cytoplasmic (GPD1, P21695); 1-Acyl-sn-glycerol-3-phosphate acyltransferase epsilon (AGPAT5, Q9NUQ2); Phosphatidate cytidylyltransferase 2 (CDS2, O95674); CDP-diacylglycerol--glycerol-3-phosphate 3-phosphatidyltransferase, mitochondrial (PGS1, Q32NB8); Phosphatidylglycerophosphatase and protein-tyrosine phosphatase 1 (PTPMT1, Q8WUK0); Cardiolipin synthase (CRLS1, Q9UJA2); Glycerol-3-phosphate acyltransferase

Genes in the diagram
GPAM

Metabolites
Anteisotridecanoyl-CoA; CDP-DG(a-13:0/i-12:0); CDP-DG(i-21:0/i-24:0); Coenzyme A; Cytidine monophosphate; Cytidine triphosphate; Dihydroxyacetone phosphate; Glycerol 3-phosphate; Hydrogen Ion; Isododecanoyl-CoA; LysoPA(a-13:0/0:0); NAD; NADH; PA(a-13:0/i-12:0); PG(16:0/16:0); PGP(a-13:0/i-12:0); Phosphate; Pyrophosphate; Water

References
PMID 16678169, PMID 21173190, PMID 22409430, PMID 16460752